A KEGG organism pathway
Organism: Geobacillus thermoleovorans CCB_US3_UF5 (Prokaryotes > Bacteria > Bacilli > Geobacillus)
Genes are placed on KEGG's reference pathway by orthology. The organism may not use every step.
Only part of this genome's gene assignments is listed here.

[Reaction sequence 1 (genes listed for only part of it)]
Step 1: L-Aspartate => 4-Phospho-L-aspartate. ATP + L-Aspartate <=> ADP + 4-Phospho-L-aspartate (R00480, EC 2.7.2.4). Catalysed by aspartate kinase: GTCCBUS3UF5_35780.
Step 2: 4-Phospho-L-aspartate => L-Aspartate 4-semialdehyde. Reaction R02291.
Step 3: L-Aspartate 4-semialdehyde <=> L-Homoserine. Reaction R01773 or R01775.
Step 4: L-Homoserine => O-Phospho-L-homoserine. ATP + L-Homoserine <=> ADP + O-Phospho-L-homoserine (R01771, EC 2.7.1.39). Catalysed by homoserine kinase: GTCCBUS3UF5_33170.
Step 5: O-Phospho-L-homoserine => L-Threonine. O-Phospho-L-homoserine + H2O <=> L-Threonine + Orthophosphate (R01466, EC 4.2.3.1). Catalysed by threonine synthase: GTCCBUS3UF5_20510, GTCCBUS3UF5_33180.

[Further reactions]
* Glycine <=> L-Serine. 5,10-Methylenetetrahydrofolate + Glycine + H2O <=> Tetrahydrofolate + L-Serine (R00945, EC 2.1.2.1). Catalysed by glycine hydroxymethyltransferase: GTCCBUS3UF5_37810.
* 3-Phospho-D-glycerate <=> 3-Phosphonooxypyruvate. 3-Phospho-D-glycerate + NAD+ <=> 3-Phosphonooxypyruvate + NADH + H+ (R01513, EC 1.1.1.95). Catalysed by D-3-phosphoglycerate dehydrogenase / 2-oxoglutarate reductase: GTCCBUS3UF5_25370.
* L-Cystathionine <=> L-Cysteine. L-Cystathionine + H2O <=> L-Cysteine + Ammonia + 2-Oxobutanoate (R01001, EC 4.4.1.1). Catalysed by cystathionine gamma-lyase / homocysteine desulfhydrase: GTCCBUS3UF5_28630.
* Dihydrolipoylprotein => Lipoylprotein. Dihydrolipoylprotein + NAD+ <=> Lipoylprotein + NADH + H+ (R03815, EC 1.8.1.4). Catalysed by dihydrolipoyl dehydrogenase: GTCCBUS3UF5_12380, GTCCBUS3UF5_26700.
* L-Threonine <=> Glycine. L-Threonine <=> Glycine + Acetaldehyde (R00751, EC 4.1.2.48). Catalysed by threonine aldolase: GTCCBUS3UF5_31090.
* Glycine <=> L-Allothreonine. L-Allothreonine <=> Glycine + Acetaldehyde (R06171, EC 4.1.2.48). Catalysed by threonine aldolase: GTCCBUS3UF5_31090.
* D-Serine <=> Pyruvate. D-Serine <=> Pyruvate + Ammonia (R00221, EC 4.3.1.18). Catalysed by D-serine dehydratase: GTCCBUS3UF5_22270.
* L-Serine => L-Tryptophan. L-Serine + Indoleglycerol phosphate <=> L-Tryptophan + D-Glyceraldehyde 3-phosphate + H2O (R02722, EC 4.2.1.20). Catalysed by tryptophan synthase alpha chain: GTCCBUS3UF5_24860.
* 2-Phospho-D-glycerate <=> 3-Phospho-D-glycerate (R01518, EC 5.4.2.12). Catalysed by 2,3-bisphosphoglycerate-independent phosphoglycerate mutase: GTCCBUS3UF5_34210.

[Other genes on the map]
* GTCCBUS3UF5_33640: Glycine cleavage system H protein [K02437]

This pathway is Glycine, serine and threonine metabolism - Geobacillus thermoleovorans CCB_US3_UF5.
KEGG pathway gte00260
Class: Metabolism > Amino acid metabolism
